Pyrimidine metabolism in Actinomyces radingae DSM 9169
Subsystem of EMBL GEMs Actinomyces radingae DSM 9169, a genome-scale metabolic model of Actinomyces radingae DSM 9169. It holds 3 reactions and 2 genes.
The model file names no subsystems; reactions are grouped by the subsystem or pathway that their identifiers have in BiGG, VMH, KEGG or MetaCyc, so a group may be only a fragment of its pathway.

- CTP + H+ + H2O => Ammonium + UTP in the cytosol. DCTP deaminase (EC 3.5.4.13), encoded by WP_058237351.1.
- Cytidine + ITP => CMP + H+ + IDP in the cytosol. ITP:cytidine 5'-phosphotransferase (EC 2.7.1.48), encoded by WP_058237521.1.
- ITP + Uridine => H+ + IDP + UMP in the cytosol. Uridine kinase (ITP:Uridine) (EC 2.7.1.48), encoded by WP_058237521.1.